# Metabolic pathways - Streptomyces argyrophylli (part 6 of 9)
KEGG pathway sarg01100
Organism: Streptomyces argyrophylli (Prokaryotes > Bacteria > Actinomycetota > Streptomyces)
Genes are placed on KEGG's reference pathway by orthology. The organism may not use every step.

Further reactions
- 2-Oxo-3-hydroxy-4-phosphobutanoate <=> O-Phospho-4-hydroxy-L-threonine. O-Phospho-4-hydroxy-L-threonine + 2-Oxoglutarate <=> 2-Oxo-3-hydroxy-4-phosphobutanoate + L-Glutamate (R05085, EC 2.6.1.52). Catalysed by phosphoserine aminotransferase: serC.
- Pyridoxine phosphate <=> Pyridoxal phosphate. Pyridoxine phosphate + Oxygen <=> Hydrogen peroxide + Pyridoxal phosphate (R00278, EC 1.4.3.5). Catalysed by pyridoxamine 5'-phosphate oxidase: pdxH (HKX69_19430), pdxH (HKX69_19535).
- L-4-Hydroxyphenylglycine + L-Arginine + L-Serine <=> Nocardicin G. 5 ATP + 3 L-4-Hydroxyphenylglycine + L-Arginine + L-Serine + H2O <=> 5 AMP + 5 Diphosphate + Nocardicin G + L-4-Hydroxyphenylglycyl-L-arginine (R10880). Catalysed by MbtH protein: HKX69_02600, HKX69_08245, HKX69_13405.
- D-Galactonate <=> 2-Dehydro-3-deoxy-D-galactonate. D-Galactonate <=> 2-Dehydro-3-deoxy-D-galactonate + H2O (R03033, EC 4.2.1.6). Catalysed by galactonate dehydratase: dgoD (HKX69_01295), HKX69_23945.
- O-Phospho-L-serine <=> N-[(2S)-2-Amino-2-carboxyethyl]-L-glutamate. O-Phospho-L-serine + L-Glutamate <=> N-[(2S)-2-Amino-2-carboxyethyl]-L-glutamate + Orthophosphate (R11705, EC 2.5.1.140). Catalysed by N-(2-amino-2-carboxyethyl)-L-glutamate synthase: sbnA (HKX69_00655), sbnA (HKX69_07770), sbnA (HKX69_13420).
- Thiamin monophosphate <=> Thiamine. Thiamin monophosphate + H2O <=> Thiamine + Orthophosphate (R02135, EC 3.1.3.1, 3.1.3.100). Catalysed by alkaline phosphatase: HKX69_03155; ribosome biogenesis GTPase / thiamine phosphate phosphatase: rsgA (HKX69_07010), rsgA (HKX69_11595).
- 2-trans,6-trans-Farnesal <=> Farnesoic acid. 2-trans,6-trans-Farnesal + NAD+ + H2O <=> Farnesoic acid + NADH + H+ (R08146, EC 1.2.1.3). Catalysed by aldehyde dehydrogenase (NAD+): HKX69_12900, HKX69_15445, HKX69_27595.
- (S)-Malate <=> Glyoxylate. (S)-Malate + CoA <=> Acetyl-CoA + H2O + Glyoxylate (R00472, EC 2.3.3.9). Catalysed by malate synthase: HKX69_06690.
- L-Threonine <=> 2-Oxobutanoate. L-Threonine <=> 2-Oxobutanoate + Ammonia (R00996, EC 4.3.1.19). Catalysed by threonine dehydratase: HKX69_12695, HKX69_32165.
- (Gal)1 (GlcNAc)2 (S)1 <=> (Gal)1 (GlcNAc)1 (S)1. G13074 + H2O <=> G01391 + N-Acetyl-D-glucosamine (R07809, EC 3.2.1.52). Catalysed by hexosaminidase: HKX69_13145, HKX69_21140, HKX69_21835, HKX69_34700.
- (Gal)1 (GlcNAc)2 (S)2 <=> (Gal)1 (GlcNAc)1 (S)1. G13073 + H2O <=> G01391 + N-Acetyl-D-glucosamine 6-sulfate (R07810, EC 3.2.1.52). Catalysed by hexosaminidase: HKX69_13145, HKX69_21140, HKX69_21835, HKX69_34700.
- L-Cystathionine <=> L-Cysteine. L-Cystathionine + H2O <=> L-Cysteine + Ammonia + 2-Oxobutanoate (R01001, EC 4.4.1.1). Catalysed by cystathionine gamma-lyase: HKX69_17585.
- gamma-L-Glutamyl-L-propargylglycine <=> L-gamma-Glutamyl-(3R)-L-beta-ethynylserine. gamma-L-Glutamyl-L-propargylglycine + 2-Oxoglutarate + Oxygen <=> L-gamma-Glutamyl-(3R)-L-beta-ethynylserine + Succinate + CO2 (R12411, EC 1.14.11.-). Catalysed by L-gamma-glutamyl-L-propargylglycine hydroxylase: HKX69_08240.
- N-Acetyl-D-mannosamine 6-phosphate <=> N-Acetylneuraminate 9-phosphate. N-Acetylneuraminate 9-phosphate + Orthophosphate <=> N-Acetyl-D-mannosamine 6-phosphate + Phosphoenolpyruvate + H2O (R04435, EC 2.5.1.56). Catalysed by N-acetylneuraminate synthase: HKX69_13055.
- Very-long-chain acyl-CoA <=> Very-long-chain alpha-carboxyacyl-CoA. ATP + Very-long-chain acyl-CoA + HCO3- <=> ADP + Orthophosphate + Very-long-chain alpha-carboxyacyl-CoA (R13256, EC 6.4.1.-). Catalysed by acetyl-CoA/propionyl-CoA/long-chain acyl-CoA carboxylase, biotin carboxylase, biotin carboxyl carrier protein: HKX69_12860; propionyl-CoA/long-chain acyl-CoA carboxylase carboxyl transferase subunit: HKX69_12840; acyl-CoA carboxylase epsilon subunit: HKX69_12845.
- (2R)-3-Sulfolactate <=> 3-Sulfopyruvate. (2R)-3-Sulfolactate + NAD+ <=> 3-Sulfopyruvate + NADH + H+ (R07136, EC 1.1.1.37). Catalysed by malate dehydrogenase: HKX69_13315.
- 3-Oxopropanoate <=> Acetyl-CoA. 3-Oxopropanoate + CoA + NAD+ <=> Acetyl-CoA + CO2 + NADH + H+ (R00705, EC 1.2.1.18, 1.2.1.27). Catalysed by malonate-semialdehyde dehydrogenase (acetylating) / methylmalonate-semialdehyde dehydrogenase: mmsA (HKX69_22185).
- 3-Oxopropanoate <=> Acetyl-CoA. 3-Oxopropanoate + CoA + NADP+ <=> Acetyl-CoA + CO2 + NADPH + H+ (R00706, EC 1.2.1.18). Catalysed by malonate-semialdehyde dehydrogenase (acetylating) / methylmalonate-semialdehyde dehydrogenase: mmsA.
- 5-Carboxymethyl-2-hydroxymuconate <=> 5-Carboxy-2-oxohept-3-enedioate (R04379, EC 5.3.3.10). Catalysed by 5-carboxymethyl-2-hydroxymuconate isomerase: HKX69_24785.
- Acetoacetate <=> (R)-3-Hydroxybutanoate. (R)-3-Hydroxybutanoate + NAD+ <=> Acetoacetate + NADH + H+ (R01361, EC 1.1.1.30). Catalysed by 3-hydroxybutyrate dehydrogenase: HKX69_31085.
- L-Serine <=> Pyruvate. L-Serine <=> Pyruvate + Ammonia (R00220, EC 4.3.1.17, 4.3.1.19). Catalysed by L-serine dehydratase: HKX69_10365; threonine dehydratase: HKX69_12695, HKX69_32165.
- 3-Aminopropanal <=> beta-Alanine. 3-Aminopropanal + NAD+ + H2O <=> beta-Alanine + NADH + H+ (R00904, EC 1.2.1.3). Catalysed by aldehyde dehydrogenase (NAD+): HKX69_12900, HKX69_15445, HKX69_27595.
- 8-Amino-7-(carboxyamino)nonanoate <=> Dethiobiotin. 8-Amino-7-(carboxyamino)nonanoate + ATP <=> Dethiobiotin + ADP + Orthophosphate (R12934, EC 6.3.3.3). Catalysed by dethiobiotin synthetase: bioD.
- D-Glucose 1-phosphate <=> CDP-glucose. CTP + D-Glucose 1-phosphate <=> Diphosphate + CDP-glucose (R00956, EC 2.7.7.33). Catalysed by glucose-1-phosphate cytidylyltransferase: HKX69_08065.
- UDP-N-acetyl-alpha-D-glucosamine <=> UDP-N-acetyl-2-amino-2-deoxy-D-glucuronate. UDP-N-acetyl-alpha-D-glucosamine + 2 NAD+ + H2O <=> UDP-N-acetyl-2-amino-2-deoxy-D-glucuronate + 2 NADH + 2 H+ (R00421, EC 1.1.1.136). Catalysed by UDP-N-acetyl-D-glucosamine dehydrogenase: HKX69_13690.
- Decaprenol phosphate + UDP-N-acetyl-D-glucosamine <=> GlcNAc-pyrophosphoryldecaprenol. UDP-N-acetyl-D-glucosamine + Decaprenol phosphate <=> UMP + GlcNAc-pyrophosphoryldecaprenol (R12075, EC 2.7.8.35). Catalysed by UDP-GlcNAc:undecaprenyl-phosphate/decaprenyl-phosphate GlcNAc-1-phosphate transferase: HKX69_10935, HKX69_16315.
- 1D-myo-Inositol 3-phosphate <=> myo-Inositol. 1D-myo-Inositol 3-phosphate + H2O <=> myo-Inositol + Orthophosphate (R01187, EC 3.1.3.25). Catalysed by myo-inositol-1(or 4)-monophosphatase: HKX69_08390.
- N4-Acetylaminobutanal <=> 4-Acetamidobutanoate. N4-Acetylaminobutanal + NAD+ + H2O <=> 4-Acetamidobutanoate + NADH + H+ (R05050, EC 1.2.1.3). Catalysed by aldehyde dehydrogenase (NAD+): HKX69_12900, HKX69_15445, HKX69_27595.
- L-Tyrosine <=> 3,4-Dihydroxy-L-phenylalanine. L-Tyrosine + Oxygen <=> 3,4-Dihydroxy-L-phenylalanine + H2O (R00731, EC 1.14.18.1). Catalysed by tyrosinase: HKX69_22325, HKX69_32110.
- 2-Oxo-2,3-dihydrofuran-5-acetate <=> 3-Oxoadipate. 2-Oxo-2,3-dihydrofuran-5-acetate + H2O <=> 3-Oxoadipate (R02991, EC 3.1.1.24). Catalysed by 3-oxoadipate enol-lactonase / 4-carboxymuconolactone decarboxylase: pcaD (HKX69_04760), pcaC (HKX69_06155).
- 1-Acyl-sn-glycerol 3-phosphate <=> Phosphatidate. Phosphatidate + CoA <=> 1-Acyl-sn-glycerol 3-phosphate + Acyl-CoA (R02241, EC 2.3.1.51). Catalysed by 1-acyl-sn-glycerol-3-phosphate acyltransferase: HKX69_25320, HKX69_27330, HKX69_28410, HKX69_30210.
- 1,2-Diacyl-sn-glycerol <=> Triacylglycerol. Triacylglycerol + CoA <=> 1,2-Diacyl-sn-glycerol + Acyl-CoA (R02251, EC 2.3.1.20). Catalysed by wax synthase / diacylglycerol O-acyltransferase: HKX69_03695.
- 2-Hydroxy-5-methyl-1-naphthoate <=> 2,7-Dihydroxy-5-methyl-1-naphthoate. 2-Hydroxy-5-methyl-1-naphthoate + 2 Reduced ferredoxin + 2 H+ + Oxygen <=> 2,7-Dihydroxy-5-methyl-1-naphthoate + 2 Oxidized ferredoxin + H2O (R10796, EC 1.14.15.31). Catalysed by 2-hydroxy-5-methyl-1-naphthoate 7-hydroxylase: HKX69_02145, HKX69_31540.
- cis-4-Hydroxy-D-proline <=> 1-Pyrroline-4-hydroxy-2-carboxylate. cis-4-Hydroxy-D-proline + Acceptor <=> 1-Pyrroline-4-hydroxy-2-carboxylate + Reduced acceptor (R11428, EC 1.5.99.-). Catalysed by D-hydroxyproline dehydrogenase subunit beta: HKX69_04040; D-hydroxyproline dehydrogenase subunit alpha: HKX69_04050.
- 1-Pyrroline-4-hydroxy-2-carboxylate <=> 2,5-Dioxopentanoate. 1-Pyrroline-4-hydroxy-2-carboxylate + H2O <=> 2,5-Dioxopentanoate + Ammonia (R02280, EC 3.5.4.22). Catalysed by 1-pyrroline-4-hydroxy-2-carboxylate deaminase: HKX69_04055.
- 2,5-Dioxopentanoate <=> 2-Oxoglutarate. 2,5-Dioxopentanoate + NADP+ + H2O <=> 2-Oxoglutarate + NADPH + H+ (R00264, EC 1.2.1.3). Catalysed by aldehyde dehydrogenase (NAD+): HKX69_12900, HKX69_15445, HKX69_27595.
- delta-Carotene <=> alpha-Carotene (R06962, EC 5.5.1.19). Catalysed by lycopene beta-cyclase: HKX69_01125.
- Prephenate <=> 3-(4-Hydroxyphenyl)pyruvate. Prephenate + NAD+ <=> 3-(4-Hydroxyphenyl)pyruvate + CO2 + NADH + H+ (R01728, EC 1.3.1.12). Catalysed by prephenate dehydrogenase: HKX69_27320.
- Benzaldehyde <=> Benzoate. Benzaldehyde + NAD+ + H2O <=> Benzoate + NADH + H+ (R01419, EC 1.2.1.28). Catalysed by benzaldehyde dehydrogenase (NAD): HKX69_31270.
- L-Arogenate <=> L-Phenylalanine. L-Arogenate <=> L-Phenylalanine + H2O + CO2 (R00691, EC 4.2.1.51). Catalysed by prephenate dehydratase: pheA.
- N-Acetyl-D-mannosamine <=> N-Acetylneuraminate. N-Acetylneuraminate + Orthophosphate <=> N-Acetyl-D-mannosamine + Phosphoenolpyruvate + H2O (R01804, EC 2.5.1.56). Catalysed by N-acetylneuraminate synthase: HKX69_13055.
- L-Glutamate 5-semialdehyde <=> L-Glutamate. L-Glutamate 5-semialdehyde + NADP+ + H2O <=> L-Glutamate + NADPH + H+ (R13148, EC 1.2.1.88). Catalysed by 1-pyrroline-5-carboxylate dehydrogenase: pruA (HKX69_10080).
- L-Ornithine <=> Putrescine. L-Ornithine <=> Putrescine + CO2 (R00670, EC 4.1.1.17). Catalysed by ornithine decarboxylase: HKX69_07785.
- Betaine aldehyde <=> Betaine. Betaine aldehyde + NAD+ + H2O <=> Betaine + NADH + 2 H+ (R02565, EC 1.2.1.8). Catalysed by betaine-aldehyde dehydrogenase: HKX69_09320, HKX69_09400, HKX69_13305.
- Betaine aldehyde <=> Betaine. Betaine aldehyde + NADP+ + H2O <=> Betaine + NADPH + 2 H+ (R02566, EC 1.2.1.8). Catalysed by betaine-aldehyde dehydrogenase: HKX69_09320, HKX69_09400, HKX69_13305.
- Hexadecanoic acid <=> Palmitoyl-CoA. ATP + Hexadecanoic acid + CoA <=> AMP + Palmitoyl-CoA + Diphosphate (R01280, EC 6.2.1.3). Catalysed by long-chain-fatty-acid---CoA ligase: HKX69_04300, HKX69_05210, HKX69_14635, HKX69_22220, HKX69_23280, HKX69_25275, HKX69_27690, HKX69_32345.
- Ubiquinone + NADH + H+ => Ubiquinol + NAD+. Ubiquinone + NADH + H+ + 4 H+ <=> Ubiquinol + NAD+ + 4 H+ (R11945, EC 7.1.1.2). Catalysed by NADH-quinone oxidoreductase subunit A: HKX69_14335, HKX69_14510; NADH-quinone oxidoreductase subunit B: HKX69_14330, HKX69_14505; NADH-quinone oxidoreductase subunit C: HKX69_14325, HKX69_14500; NADH-quinone oxidoreductase subunit D: HKX69_14495, HKX69_15310; NADH-quinone oxidoreductase subunit E: nuoE (HKX69_14490); NADH-quinone oxidoreductase subunit F: HKX69_05165, nuoF (HKX69_14485); NADH-quinone oxidoreductase subunit G: HKX69_14480; NADH-quinone oxidoreductase subunit H: HKX69_14320, nuoH (HKX69_14475); NADH-quinone oxidoreductase subunit I: HKX69_14315, nuoI (HKX69_14470); NADH-quinone oxidoreductase subunit J: HKX69_14310, HKX69_14465; NADH-quinone oxidoreductase subunit K: nuoK (HKX69_14305), nuoK (HKX69_14460); NADH-quinone oxidoreductase subunit L: HKX69_14300, nuoL (HKX69_14455); NADH-quinone oxidoreductase subunit M: HKX69_14295, HKX69_14450; NADH-quinone oxidoreductase subunit N: HKX69_14290, nuoN (HKX69_14445).
- D-Ribose 5-phosphate <=> 5-Phospho-alpha-D-ribose 1-diphosphate. ATP + D-Ribose 5-phosphate <=> AMP + 5-Phospho-alpha-D-ribose 1-diphosphate (R01049, EC 2.7.6.1). Catalysed by ribose-phosphate pyrophosphokinase: HKX69_20145.
- D-Ribose 5-phosphate + D-Glyceraldehyde 3-phosphate + L-Glutamine <=> Pyridoxal phosphate. D-Ribose 5-phosphate + D-Glyceraldehyde 3-phosphate + L-Glutamine <=> Pyridoxal phosphate + L-Glutamate + 3 H2O + Orthophosphate (R10089, EC 4.3.3.6). Catalysed by pyridoxal 5'-phosphate synthase pdxS subunit: pdxS (HKX69_28650); pyridoxal 5'-phosphate synthase pdxT subunit: pdxT (HKX69_28655).
- 2-Oxoadipate <=> Glutaryl-CoA. 2-Oxoadipate + CoA + NAD+ <=> Glutaryl-CoA + CO2 + NADH + H+ (R01933, EC 1.2.1.-). Catalysed by dihydrolipoyl dehydrogenase: lpdA.
- Malonyl-[acyl-carrier protein] + Hexadecanoyl-[acp] <=> 3-Oxostearoyl-[acp]. Hexadecanoyl-[acp] + Malonyl-[acyl-carrier protein] <=> 3-Oxostearoyl-[acp] + Acyl-carrier protein + CO2 (R07762, EC 2.3.1.179). Catalysed by 3-oxoacyl-[acyl-carrier-protein] synthase II: HKX69_13385, fabF.
- 3-Oxostearoyl-[acp] <=> (3R)-3-Hydroxyoctadecanoyl-[acyl-carrier protein]. 3-Oxostearoyl-[acp] + NADPH + H+ <=> (3R)-3-Hydroxyoctadecanoyl-[acyl-carrier protein] + NADP+ (R07763, EC 1.1.1.100). Catalysed by 3-oxoacyl-[acyl-carrier protein] reductase: fabG, HKX69_17155, HKX69_26925, HKX69_29805, HKX69_33135, HKX69_34520.
- Octanoic acid <=> [Lipoyl-carrier protein E2]-N6-octanoyl-L-lysine. ATP + Octanoic acid + Lipoyl-carrier protein E2 <=> [Lipoyl-carrier protein E2]-N6-octanoyl-L-lysine + AMP + Diphosphate (R12429, EC 6.3.1.20). Catalysed by lipoate---protein ligase: HKX69_06060.
- Retinol <=> Retinal. Retinol + NAD+ <=> Retinal + NADH + H+ (R02124, EC 1.1.1.1). Catalysed by S-(hydroxymethyl)glutathione dehydrogenase / alcohol dehydrogenase: HKX69_27600; alcohol dehydrogenase, propanol-preferring: HKX69_22155.
- CoA <=> Acyl-carrier protein. CoA + Apo-[acyl-carrier protein] <=> Adenosine 3',5'-bisphosphate + Acyl-carrier protein (R01625, EC 2.7.8.7, 2.7.8.-). Catalysed by holo-[acyl-carrier protein] synthase: HKX69_13845; enterobactin synthetase component D / holo-[acyl-carrier protein] synthase: HKX69_04855; 4'-phosphopantetheinyl transferase: HKX69_08140, HKX69_13450.
- Acyl-carrier protein <=> Pantetheine 4'-phosphate. Acyl-carrier protein + H2O <=> Pantetheine 4'-phosphate + Apo-[acyl-carrier protein] (R01623, EC 3.1.4.14). Catalysed by [acyl-carrier-protein] phosphodiesterase: HKX69_04860.
- Hexadecanoyl-[acp] <=> Hexadecenoyl-[acyl-carrier protein]. Hexadecanoyl-[acp] + 2 Reduced ferredoxin + Oxygen + 2 H+ <=> Hexadecenoyl-[acyl-carrier protein] + 2 Oxidized ferredoxin + 2 H2O (R08161, EC 1.14.19.2). Catalysed by acyl-[acyl-carrier protein] desaturase: HKX69_04710.
- Acetoacetyl-CoA <=> Acetoacetate. ATP + Acetoacetate + CoA <=> AMP + Diphosphate + Acetoacetyl-CoA (R01357, EC 6.2.1.16). Catalysed by acetoacetyl-CoA synthetase: HKX69_06470, HKX69_29275.
- Acetoacetyl-CoA <=> (S)-3-Hydroxybutanoyl-CoA. (S)-3-Hydroxybutanoyl-CoA + NADP+ <=> Acetoacetyl-CoA + NADPH + H+ (R01976, EC 1.1.1.157). Catalysed by 3-hydroxybutyryl-CoA dehydrogenase: HKX69_05540, HKX69_10840, HKX69_17015, HKX69_28230.
- (S)-3-Hydroxybutanoyl-CoA <=> (R)-3-Hydroxybutanoyl-CoA (R03276, EC 5.1.2.3). Catalysed by 3-hydroxyacyl-CoA dehydrogenase / enoyl-CoA hydratase / 3-hydroxybutyryl-CoA epimerase: HKX69_04650.
- Butanoyl-CoA <=> Crotonoyl-CoA. Butanoyl-CoA + NADP+ <=> Crotonoyl-CoA + NADPH + H+ (R09738, EC 1.3.1.86). Catalysed by crotonyl-CoA reductase: ccrA (HKX69_05550).
- 3-Oxopropanoate <=> beta-Alanine. beta-Alanine + 2-Oxoglutarate <=> 3-Oxopropanoate + L-Glutamate (R00908, EC 2.6.1.19, 2.6.1.55). Catalysed by 4-aminobutyrate aminotransferase: HKX69_06095; 4-aminobutyrate aminotransferase / (S)-3-amino-2-methylpropionate transaminase / 5-aminovalerate transaminase: gabT; taurine---2-oxoglutarate transaminase: HKX69_16115.
- Propanoyl-CoA <=> Propanoyl phosphate. Propanoyl-CoA + Orthophosphate <=> Propanoyl phosphate + CoA (R00921, EC 2.3.1.8). Catalysed by phosphate acetyltransferase: pta.
- Methylmalonate <=> (R)-Methylmalonyl-CoA. Methylmalonate + CoA + ATP <=> (R)-Methylmalonyl-CoA + AMP + Diphosphate (R03383, EC 6.2.1.-). Catalysed by malonyl-CoA/methylmalonyl-CoA synthetase: HKX69_23835.
- Propanoyl-CoA <=> 2-Methylacetoacetyl-CoA. Propanoyl-CoA + Acetyl-CoA <=> CoA + 2-Methylacetoacetyl-CoA (R00927, EC 2.3.1.16). Catalysed by acetyl-CoA acyltransferase: HKX69_07615, HKX69_29600.
- Propanoyl-CoA <=> Enzyme N6-(S-propyldihydrolipoyl)lysine. Propanoyl-CoA + Enzyme N6-(dihydrolipoyl)lysine <=> CoA + Enzyme N6-(S-propyldihydrolipoyl)lysine (R10998, EC 2.3.1.168). Catalysed by 2-oxoisovalerate dehydrogenase E2 component (dihydrolipoyl transacylase): HKX69_16930, HKX69_16990.
- Fumarate <=> L-Aspartate. L-Aspartate <=> Fumarate + Ammonia (R00490, EC 4.3.1.1). Catalysed by aspartate ammonia-lyase: aspA (HKX69_31515).
- L-Glutamate <=> L-Glutamine. L-Glutamine + H2O <=> L-Glutamate + Ammonia (R00256, EC 3.5.1.2, 6.3.5.5). Catalysed by glutaminase: HKX69_31520; carbamoyl-phosphate synthase large subunit: carB; carbamoyl-phosphate synthase small subunit: carA; phosphoribosylformylglycinamidine synthase subunit PurQ / glutaminase: purQ.
- L-Glutamate <=> D-Glutamate (R00260, EC 5.1.1.3). Catalysed by glutamate racemase: HKX69_31060.
- 2-Oxoglutarate <=> L-Glutamate. 2 L-Glutamate + NADP+ <=> L-Glutamine + 2-Oxoglutarate + NADPH + H+ (R00114, EC 1.4.1.13). Catalysed by glutamate synthase (NADPH) large chain: gltB; glutamate synthase (NADPH) small chain: HKX69_25850, HKX69_26125.
- L-Glutamate <=> (S)-1-Pyrroline-5-carboxylate. (S)-1-Pyrroline-5-carboxylate + NAD+ + 2 H2O <=> L-Glutamate + NADH + H+ (R00707, EC 1.2.1.88). Catalysed by 1-pyrroline-5-carboxylate dehydrogenase: pruA.
- 2-Oxoglutarate <=> L-Glutamate. L-Glutamate + NAD+ + H2O <=> 2-Oxoglutarate + Ammonia + NADH + H+ (R00243, EC 1.4.1.2, 1.4.1.3). Catalysed by glutamate dehydrogenase (NAD(P)+): HKX69_04450; glutamate dehydrogenase: HKX69_20895.
- Glycine + 2-Oxoglutarate <=> Glyoxylate + L-Glutamate. Glycine + H2O + Oxygen <=> Glyoxylate + Ammonia + Hydrogen peroxide (R00366, EC 1.4.3.3). Catalysed by D-amino-acid oxidase: HKX69_04620.
- Glyoxylate <=> 2-Hydroxy-3-oxopropanoate. 2 Glyoxylate <=> 2-Hydroxy-3-oxopropanoate + CO2 (R00013, EC 4.1.1.47). Catalysed by tartronate-semialdehyde synthase: gcl (HKX69_06845).
- (4R)-4-Hydroxy-2-oxoglutarate <=> L-erythro-4-Hydroxyglutamate. L-erythro-4-Hydroxyglutamate + 2-Oxoglutarate <=> (4R)-4-Hydroxy-2-oxoglutarate + L-Glutamate (R05052, EC 2.6.1.1). Catalysed by aspartate aminotransferase: HKX69_14165.
- L-erythro-4-Hydroxyglutamate <=> L-1-Pyrroline-3-hydroxy-5-carboxylate. L-1-Pyrroline-3-hydroxy-5-carboxylate + NAD+ + 2 H2O <=> L-erythro-4-Hydroxyglutamate + NADH + H+ (R04444, EC 1.2.1.88). Catalysed by 1-pyrroline-5-carboxylate dehydrogenase: pruA.
- L-erythro-4-Hydroxyglutamate <=> L-1-Pyrroline-3-hydroxy-5-carboxylate. L-1-Pyrroline-3-hydroxy-5-carboxylate + NADP+ + 2 H2O <=> L-erythro-4-Hydroxyglutamate + NADPH + H+ (R04445, EC 1.2.1.88). Catalysed by 1-pyrroline-5-carboxylate dehydrogenase: pruA.
- L-erythro-4-Hydroxyglutamate <=> L-4-Hydroxyglutamate semialdehyde. L-erythro-4-Hydroxyglutamate + NADH + H+ <=> L-4-Hydroxyglutamate semialdehyde + NAD+ + H2O (R05051, EC 1.2.1.88). Catalysed by 1-pyrroline-5-carboxylate dehydrogenase: pruA.
- Glyoxylate <=> Glycolate. Glycolate + Acceptor <=> Glyoxylate + Reduced acceptor (R00476, EC 1.1.99.14). Catalysed by glycolate dehydrogenase FAD-linked subunit: HKX69_21255.
- Hydroxypyruvate <=> 2-Hydroxy-3-oxopropanoate (R01394, EC 5.3.1.22). Catalysed by hydroxypyruvate isomerase: HKX69_06820.
- Glycine <=> L-2-Amino-3-oxobutanoic acid. Acetyl-CoA + Glycine <=> CoA + L-2-Amino-3-oxobutanoic acid (R00371, EC 2.3.1.29). Catalysed by glycine C-acetyltransferase: HKX69_04405.
- Glycine <=> L-Threonine. L-Threonine <=> Glycine + Acetaldehyde (R00751, EC 4.1.2.48). Catalysed by threonine aldolase: HKX69_30805.
- L-Threonine <=> L-2-Amino-3-oxobutanoic acid. L-Threonine + NAD+ <=> L-2-Amino-3-oxobutanoic acid + NADH + H+ (R01465, EC 1.1.1.103). Catalysed by threonine 3-dehydrogenase: tdh (HKX69_04410).
- (S)-Lactate <=> Acetate. (S)-Lactate + Oxygen <=> Acetate + CO2 + H2O (R00319, EC 1.13.12.4). Catalysed by lactate 2-monooxygenase: HKX69_02725.
- Acetate <=> Acetyl adenylate. ATP + Acetate <=> Diphosphate + Acetyl adenylate (R00316, EC 6.2.1.1). Catalysed by acetyl-CoA synthetase: HKX69_06860, acs, acsA.
- Acetyl adenylate <=> Acetyl-CoA. Acetyl adenylate + CoA <=> AMP + Acetyl-CoA (R00236, EC 6.2.1.1). Catalysed by acetyl-CoA synthetase: HKX69_06860, acs, acsA.
- Acetaldehyde <=> Acetate. Acetaldehyde + NAD+ + H2O <=> Acetate + NADH + H+ (R00710, EC 1.2.1.3). Catalysed by aldehyde dehydrogenase (NAD+): HKX69_12900, HKX69_15445, HKX69_27595.
- Acetaldehyde <=> Acetate. Acetaldehyde + NADP+ + H2O <=> Acetate + NADPH + H+ (R00711, EC 1.2.1.-). Catalysed by aldehyde dehydrogenase: HKX69_30410.
- Acetyl phosphate <=> Acetate. Acetyl phosphate + H2O <=> Acetate + Orthophosphate (R00317, EC 3.6.1.7). Catalysed by acylphosphatase: HKX69_09690.
- Pyruvate <=> L-Cysteine. L-Cysteine + H2O <=> Hydrogen sulfide + Pyruvate + Ammonia (R00782, EC 4.4.1.1, 4.4.1.13, 4.4.1.28). Catalysed by cystathionine gamma-lyase: HKX69_17585; cysteine-S-conjugate beta-lyase: HKX69_01495; L-cysteine desulfidase: HKX69_30975.
- L-Cystine <=> Thiocysteine. L-Cystine + H2O <=> Pyruvate + Ammonia + Thiocysteine (R02408, EC 4.4.1.1, 4.4.1.13). Catalysed by cystathionine gamma-lyase: HKX69_17585; cysteine-S-conjugate beta-lyase: HKX69_01495.
- L-Cysteate <=> 3-Sulfopyruvate. L-Cysteate + 2-Oxoglutarate <=> 3-Sulfopyruvate + L-Glutamate (R02433, EC 2.6.1.1). Catalysed by aspartate aminotransferase: HKX69_14165.
- D-Alanine <=> D-Alanyl-D-alanine. ATP + 2 D-Alanine <=> ADP + Orthophosphate + D-Alanyl-D-alanine (R01150, EC 6.3.2.4). Catalysed by D-alanine-D-alanine ligase: HKX69_09795.
- Pyruvate <=> Mercaptopyruvate. Mercaptopyruvate + Thioredoxin <=> Hydrogen sulfide + Pyruvate + Thioredoxin disulfide (R03105, EC 2.8.1.2). Catalysed by thiosulfate/3-mercaptopyruvate sulfurtransferase: HKX69_08420, HKX69_18675, HKX69_34205.
- D-Cysteine <=> Pyruvate. D-Cysteine + H2O <=> Hydrogen sulfide + Ammonia + Pyruvate (R01874, EC 4.4.1.15). Catalysed by D-cysteine desulfhydrase: HKX69_03120.
- Pyruvate <=> Acetate. Pyruvate + Ubiquinone + H2O <=> Acetate + Ubiquinol + CO2 (R03145, EC 1.2.5.1). Catalysed by pyruvate dehydrogenase (quinone): HKX69_01560, HKX69_05350, HKX69_06975, HKX69_34945.
- 3-Sulfinylpyruvate <=> 3-Sulfino-L-alanine. 3-Sulfino-L-alanine + 2-Oxoglutarate <=> 3-Sulfinylpyruvate + L-Glutamate (R02619, EC 2.6.1.1). Catalysed by aspartate aminotransferase: HKX69_14165.
- L-Cysteine + [Enzyme]-cysteine <=> [Enzyme]-S-sulfanylcysteine. [Enzyme]-cysteine + L-Cysteine <=> [Enzyme]-S-sulfanylcysteine + L-Alanine (R07460, EC 2.8.1.7). Catalysed by cysteine desulfurase: HKX69_10260, HKX69_25160.
- 3-Sulfino-L-alanine <=> Hypotaurine. 3-Sulfino-L-alanine <=> Hypotaurine + CO2 (R02466, EC 4.1.1.15). Catalysed by glutamate decarboxylase: HKX69_15420.
- Taurine <=> L-Cysteate. L-Cysteate <=> Taurine + CO2 (R01682, EC 4.1.1.15). Catalysed by glutamate decarboxylase: HKX69_15420.
- Taurine <=> Sulfoacetaldehyde. Taurine + 2-Oxoglutarate <=> Sulfoacetaldehyde + L-Glutamate (R01684, EC 2.6.1.55). Catalysed by taurine---2-oxoglutarate transaminase: HKX69_16115.
- Mercaptopyruvate <=> L-Cysteine. L-Cysteine + 2-Oxoglutarate <=> Mercaptopyruvate + Glutamate (R00896, EC 2.6.1.1). Catalysed by aspartate aminotransferase: HKX69_14165.
- Phosphoenolpyruvate <=> Pyruvate. Nucleoside triphosphate + Pyruvate <=> NDP + Phosphoenolpyruvate (R02320, EC 2.7.1.40). Catalysed by pyruvate kinase: pyk.
- Phosphoenolpyruvate <=> Enolpyruvoyl-2-diphospho-5'-guanosine. Phosphoenolpyruvate + GTP <=> Enolpyruvoyl-2-diphospho-5'-guanosine + Diphosphate (R12646, EC 2.7.7.105). Catalysed by 2-phospho-L-lactate/phosphoenolpyruvate guanylyltransferase: cofC.
- Enolpyruvoyl-2-diphospho-5'-guanosine <=> Dehydro coenzyme F420-0. Enolpyruvoyl-2-diphospho-5'-guanosine + 7,8-Didemethyl-8-hydroxy-5-deazariboflavin <=> GMP + Dehydro coenzyme F420-0 (R12648, EC 2.7.8.28). Catalysed by LPPG:FO 2-phospho-L-lactate transferase: HKX69_20695.
- Dehydro coenzyme F420-0 <=> Coenzyme F420-0. Coenzyme F420-0 + FMN <=> Dehydro coenzyme F420-0 + Reduced FMN (R12720, EC 1.3.8.17). Catalysed by dehydro coenzyme F420 reductase / coenzyme F420-0:L-glutamate ligase / coenzyme F420-1:gamma-L-glutamate ligase: HKX69_20690.
- Oxaloacetate <=> L-Aspartate. L-Aspartate + H2O + Oxygen <=> Oxaloacetate + Ammonia + Hydrogen peroxide (R00357, EC 1.4.3.16). Catalysed by L-aspartate oxidase: HKX69_15265.
- Glycine <=> N,N-Dimethylglycine. 2 S-Adenosyl-L-methionine + Glycine <=> 2 S-Adenosyl-L-homocysteine + N,N-Dimethylglycine (R10060, EC 2.1.1.156). Catalysed by glycine/sarcosine N-methyltransferase: HKX69_33935.
- 2-Oxoglutarate <=> Succinyl-CoA. 2-Oxoglutarate + CoA + NAD+ <=> Succinyl-CoA + CO2 + NADH + H+ (R08549, EC 1.2.1.105). Catalysed by dihydrolipoyl dehydrogenase: lpdA; multifunctional 2-oxoglutarate metabolism enzyme: HKX69_11265.
- D-Glutamate <=> D-Glutamine. D-Glutamine + H2O <=> D-Glutamate + Ammonia (R01579, EC 3.5.1.2). Catalysed by glutaminase: HKX69_31520; phosphoribosylformylglycinamidine synthase subunit PurQ / glutaminase: purQ.
- (3S)-Citramalyl-CoA <=> (S)-2-Methylmalate. Succinyl-CoA + (S)-2-Methylmalate <=> Succinate + (3S)-Citramalyl-CoA (R03154, EC 2.8.3.22). Catalysed by itaconate CoA-transferase: HKX69_27535.
- trans,trans-Farnesyl diphosphate <=> (1E,4S,5E,7R)-Germacra-1(10),5-dien-11-ol. trans,trans-Farnesyl diphosphate + H2O <=> (1E,4S,5E,7R)-Germacra-1(10),5-dien-11-ol + Diphosphate (R07647, EC 4.2.3.22). Catalysed by germacradienol/geosmin synthase: HKX69_07350.
- 2-Methylpropanoyl-CoA <=> 2-Methylprop-2-enoyl-CoA. 2-Methylpropanoyl-CoA + Acceptor <=> 2-Methylprop-2-enoyl-CoA + Reduced acceptor (R02661, EC 1.3.8.5, 1.3.8.7). Catalysed by acyl-CoA dehydrogenase: HKX69_27700; short-chain 2-methylacyl-CoA dehydrogenase: HKX69_21870.
- 2-Methylprop-2-enoyl-CoA <=> (S)-3-Hydroxyisobutyryl-CoA. 2-Methylprop-2-enoyl-CoA + H2O <=> (S)-3-Hydroxyisobutyryl-CoA (R04224, EC 4.2.1.17). Catalysed by enoyl-CoA hydratase: HKX69_10420; 3-hydroxyacyl-CoA dehydrogenase / enoyl-CoA hydratase / 3-hydroxybutyryl-CoA epimerase: HKX69_04650.
- (S)-3-Hydroxyisobutyrate <=> (S)-Methylmalonate semialdehyde. (S)-3-Hydroxyisobutyrate + NAD+ <=> (S)-Methylmalonate semialdehyde + NADH + H+ (R05066, EC 1.1.1.31). Catalysed by 3-hydroxyisobutyrate dehydrogenase: HKX69_04935, HKX69_31295, HKX69_33160.
- (S)-Methylmalonate semialdehyde <=> Propanoyl-CoA. (S)-Methylmalonate semialdehyde + CoA + NAD+ <=> Propanoyl-CoA + CO2 + NADH + H+ (R00935, EC 1.2.1.27). Catalysed by malonate-semialdehyde dehydrogenase (acetylating) / methylmalonate-semialdehyde dehydrogenase: mmsA.
- (S)-Methylmalonate semialdehyde <=> Methylmalonate. (S)-Methylmalonate semialdehyde + NAD+ + H2O <=> Methylmalonate + NADH + H+ (R03869, EC 1.2.1.3). Catalysed by aldehyde dehydrogenase (NAD+): HKX69_12900, HKX69_15445, HKX69_27595.
- (S)-Methylmalonate semialdehyde <=> L-3-Aminoisobutanoate. L-3-Aminoisobutanoate + 2-Oxoglutarate <=> (S)-Methylmalonate semialdehyde + L-Glutamate (R04188, EC 2.6.1.22). Catalysed by 4-aminobutyrate aminotransferase / (S)-3-amino-2-methylpropionate transaminase / 5-aminovalerate transaminase: gabT.
- 2-Methylpropanoyl-CoA <=> [Dihydrolipoyllysine-residue (2-methylpropanoyl)transferase] S-(2-methylpropanoyl)dihydrolipoyllysine. 2-Methylpropanoyl-CoA + Enzyme N6-(dihydrolipoyl)lysine <=> CoA + [Dihydrolipoyllysine-residue (2-methylpropanoyl)transferase] S-(2-methylpropanoyl)dihydrolipoyllysine (R02662, EC 2.3.1.168). Catalysed by 2-oxoisovalerate dehydrogenase E2 component (dihydrolipoyl transacylase): HKX69_16930, HKX69_16990.
- Phenylpyruvate <=> 2-Hydroxyphenylacetate. Phenylpyruvate + Oxygen <=> 2-Hydroxyphenylacetate + CO2 (R01372, EC 1.13.11.27). Catalysed by 4-hydroxyphenylpyruvate dioxygenase: hppD.
- 2-Phenylacetamide <=> Phenylacetic acid. 2-Phenylacetamide + H2O <=> Phenylacetic acid + Ammonia (R02540, EC 3.5.1.4). Catalysed by amidase: HKX69_03400, HKX69_03675.
- Maleylpyruvate <=> 3-Fumarylpyruvate (R03868, EC 5.2.1.4). Catalysed by maleylpyruvate isomerase: HKX69_26250.
- L-Phenylalanine <=> 2-Phenylacetamide. L-Phenylalanine + Oxygen <=> 2-Phenylacetamide + CO2 (R00698, EC 1.11.1.21). Catalysed by catalase-peroxidase: katG (HKX69_01990).
- L-Tyrosine + 3,4-Dihydroxy-L-phenylalanine <=> Dopaquinone. 3,4-Dihydroxy-L-phenylalanine + L-Tyrosine + Oxygen <=> Dopaquinone + 3,4-Dihydroxy-L-phenylalanine + H2O (R02078, EC 1.14.18.1). Catalysed by tyrosinase: HKX69_22325, HKX69_32110.
- (S)-4-Hydroxymandelate <=> 4-Hydroxyphenylglyoxylate. (S)-4-Hydroxymandelate + Oxygen <=> 4-Hydroxyphenylglyoxylate + Hydrogen peroxide (R06633, EC 1.1.3.46). Catalysed by 4-hydroxymandelate oxidase: HKX69_01245.
